Organism: Bacteroides graminisolvens DSM 19988 = JCM 15093
Category: Metabolite Pathway / Metabolic
Propagated by homology from SMP0000791

Summary
L-Alanine is an essential component of both proteins and Peptidoglycan. Peptidoglycan also contain about three molecules of D-alanine for every L-alanine, comprising of only about 10% of the total alanine synthesized flowing into peptidoglycan. (More info can be found at L-alanine metabolism pathway: PW000788 or SMP0000810) In this pathway, D-amino acid dehydrogenase degrades D-alanine to form pyruvate, pyruvate then serving as a source of carbon for central metabolism. D-alanine can be formed by either biosynthetic alanine racemase or catabolic alanine racemase. D-alanine is required for forming cell wall peptidoglycan (murein). D-alanine is metabolized by ATP driven D-alanine ligase A and B resulting in D-alanyl-D-alanine. This product is incorporated into peptidoglycan biosynthesis.

Pathway: D-Alanine Metabolism (SMP0644006)